One subsystem of AGORA 1.03 Collinsella tanakaei YIT 12063, a genome-scale metabolic model of Collinsella tanakaei YIT 12063: 4 reactions and 1 gene.

reaction | equation | compartment | EC | gene rule | PMID
Glycochenodeoxycholate hydrolysis by bile salt hydrolase (EC 3.5.1.24) | glycochenodeoxycholate + H2O => chenodeoxycholate + Glycine + H+ | extracellular space | - | 742742.3.peg.2104 | -
Glycocholate hydrolysis by bile salt hydrolase (EC 3.5.1.24) | glycocholate + H2O => Cholate + Glycine + H+ | extracellular space | - | 742742.3.peg.2104 | -
Taurochenodeoxycholate hydrolysis by bile salt hydrolase (EC 3.5.1.24, EC 3.5.1.74) | H2O + taurochenodeoxycholate => chenodeoxycholate + H+ + Taurine | extracellular space | - | 742742.3.peg.2104 | -
Taurocholate hydrolysis by bile salt hydrolase (EC 3.5.1.24) | H2O + taurocholate => Cholate + H+ + Taurine | extracellular space | - | 742742.3.peg.2104 | -

Subsystem: Bile acid metabolism